De Novo Triacylglycerol Biosynthesis TG(18:0/22:5(4Z,7Z,10Z,13Z,16Z)/22:4(7Z,10Z,13Z,16Z)) (SMP0152460)

Organism: Bos taurus
Category: Metabolite Pathway / Metabolic
Propagated by homology from SMP0018711

Summary:
A triglyceride (TG, triacylglycerol, TAG, or triacylglyceride) is an ester derived from glycerol and three fatty acids. Triglycerides are the main constituents of body fat in humans and other animals, as well as vegetable fat. They are also present in the blood to enable the bidirectional transference of adipose fat and blood glucose from the liver, and are a major component of human skin oils. (Wikipedia) De novo biosynthesis of triglycerides is also known as the phosphatidic acid pathway, and it is mainly associated with the liver and adipose tissue. All membrane-localized enzymes are coloured dark green in the image. First, dihydroxyacetone phosphate (or glycerone phosphate) from glycolysis is used by the cytosolic enzyme glycerol-3-phosphate dehydrogenase [NAD(+)] to synthesize sn-glycerol 3-phosphate. Second, the mitochondrial outer membrane enzyme glycerol-3-phosphate acyltransferase esterifies an acyl-group to the sn-1 position of sn-glycerol 3-phosphate to form 1-acyl-sn-glycerol 3-phosphate (lysophosphatidic acid or LPA). The next three steps are localized to the endoplasmic reticulum membrane. The enzyme 1-acyl-sn-glycerol-3-phosphate acyltransferase converts LPA into phosphatidic acid (1,2-diacyl-sn-glycerol 3-phosphate) by esterifying an acyl-group to the sn-2 position of the glycerol backbone. Next, magnesium-dependent phosphatidate phosphatase catalyzes the conversion of phosphatidic acid into diacylglycerol. Last, the enzyme diacylglycerol O-acyltransferase synthesizes triacylglycerol from diacylglycerol and a fatty acyl-CoA.

Reactions among these elements:
1. Dihydroxyacetone phosphate + NADH => Glycerol 3-phosphate + NAD; enzyme: Glycerol-3-phosphate dehydrogenase [NAD(+)], cytoplasmic (GPD1)
2. Stearoyl-CoA + Glycerol 3-phosphate => Coenzyme A + LysoPA(18:0/0:0); enzyme: Glycerol-3-phosphate acyltransferase (GNPAT), glycerol-3-phosphate acyltransferase
3. LysoPA(18:0/0:0) + Osbondoyl-CoA => Coenzyme A + PA(18:0/22:5(4Z,7Z,10Z,13Z,16Z)); enzyme: 1-Acyl-sn-glycerol-3-phosphate acyltransferase (AGPAT1)
4. PA(18:0/22:5(4Z,7Z,10Z,13Z,16Z)) + Water => DG(18:0/22:5(4Z,7Z,10Z,13Z,16Z)/0:0) + Phosphate; enzyme: Phosphatidate phosphatase
5. DG(18:0/22:5(4Z,7Z,10Z,13Z,16Z)/0:0) + Adrenoyl-CoA => TG(18:0/22:5(4Z,7Z,10Z,13Z,16Z)/22:4(7Z,10Z,13Z,16Z)) + Coenzyme A; enzyme: Diacylglycerol O-acyltransferase

Proteins:
Glycerol-3-phosphate dehydrogenase [NAD(+)], cytoplasmic (GPD1, Q5EA88)

Metabolites:
Adrenoyl-CoA; Coenzyme A; DG(18:0/22:5(4Z,7Z,10Z,13Z,16Z)/0:0); Dihydroxyacetone phosphate; Glycerol 3-phosphate; Hydrogen Ion; LysoPA(18:0/0:0); NAD; NADH; Osbondoyl-CoA; PA(18:0/22:5(4Z,7Z,10Z,13Z,16Z)); Phosphate; Stearoyl-CoA; TG(18:0/22:5(4Z,7Z,10Z,13Z,16Z)/22:4(7Z,10Z,13Z,16Z)); Water

References:
PMID 16305752, PMID 16276094, PMID 11860120, PMID 19393038, PMID 11827942, PMID 12077321